Cardiolipin Biosynthesis CL(i-13:0/15:0/23:0/23:0) (SMP0232762)

Organism: Homo sapiens
Category: Metabolite Pathway / Metabolic

Description:
Cardiolipin (CL) is an important component of the inner mitochondrial membrane where it constitutes about 20% of the total lipid composition. It is essential for the optimal function of numerous enzymes that are involved in mitochondrial energy metabolism (Wikipedia). Cardiolipin biosynthesis occurs mainly in the mitochondria, but there also exists an alternative synthesis route for CDP-diacylglycerol that takes place in the endoplasmic reticulum. This second route may supplement this pathway. All membrane-localized enzymes are coloured dark green in the image. First, dihydroxyacetone phosphate (or glycerone phosphate) from glycolysis is used by the cytosolic enzyme glycerol-3-phosphate dehydrogenase [NAD(+)] to synthesize sn-glycerol 3-phosphate. Second, the mitochondrial outer membrane enzyme glycerol-3-phosphate acyltransferase esterifies an acyl-group to the sn-1 position of sn-glycerol 3-phosphate to form 1-acyl-sn-glycerol 3-phosphate (lysophosphatidic acid or LPA). Third, the enzyme 1-acyl-sn-glycerol-3-phosphate acyltransferase converts LPA into phosphatidic acid (PA or 1,2-diacyl-sn-glycerol 3-phosphate) by esterifying an acyl-group to the sn-2 position of the glycerol backbone. PA is then transferred to the inner mitochondrial membrane to continue cardiolipin synthesis. Fourth, magnesium-dependent phosphatidate cytidylyltransferase catalyzes the conversion of PA into CDP-diacylglycerol. Fifth, CDP-diacylglycerol--glycerol-3-phosphate 3-phosphatidyltransferase synthesizes phosphatidylglycerophosphate (PGP). Sixth, phosphatidylglycerophosphatase and protein-tyrosine phosphatase dephosphorylates PGP to form phosphatidylglycerol (PG). Last, cardiolipin synthase catalyzes the synthesis of cardiolipin by transferring a phosphatidyl group from a second CDP-diacylglycerol to PG. It requires a divalent metal cation cofactor.

Reactions among these elements:
1. Dihydroxyacetone phosphate + NADH => Glycerol 3-phosphate + NAD; catalyst: Glycerol-3-phosphate dehydrogenase [NAD(+)], cytoplasmic (GPD1)
2. Isotridecanoyl-CoA + Glycerol 3-phosphate => Coenzyme A + LysoPA(i-13:0/0:0); catalyst: Glycerol-3-phosphate acyltransferase (GPAM)

Proteins:
Glycerol-3-phosphate dehydrogenase [NAD(+)], cytoplasmic (GPD1, P21695); 1-Acyl-sn-glycerol-3-phosphate acyltransferase epsilon (AGPAT5, Q9NUQ2); Phosphatidate cytidylyltransferase 2 (CDS2, O95674); CDP-diacylglycerol--glycerol-3-phosphate 3-phosphatidyltransferase, mitochondrial (PGS1, Q32NB8); Phosphatidylglycerophosphatase and protein-tyrosine phosphatase 1 (PTPMT1, Q8WUK0); Cardiolipin synthase (CRLS1, Q9UJA2); Glycerol-3-phosphate acyltransferase

Genes in the diagram:
GPAM

Metabolites:
Coenzyme A; Cytidine monophosphate; Cytidine triphosphate; Dihydroxyacetone phosphate; Glycerol 3-phosphate; Hydrogen Ion; Isotridecanoyl-CoA; LysoPA(i-13:0/0:0); NAD; NADH; Pentadecanoyl-CoA; PG(16:0/16:0); Phosphate; Pyrophosphate; Water

References:
PMID 16678169, PMID 21173190, PMID 22409430, PMID 18238778, PMID 16460752, PMID 24549054, PMID 7772607, PMID 14702039, PMID 17974005